One subsystem of Model Exported from COBRA Toolbox (emilpaulitz/PCM), a genome-scale metabolic model of an organism or community that the file does not name: 3 reactions.

- H2O, water + 3-Cyano-L-alanine + 0.448643 prot_standard → L-Asparagine in the chloroplast. L-asparagine hydro-lyase (3-cyanoalanine-forming) (EC 3.5.5.4, 4.2.1.65), no gene assigned. Evidence and GPR from Uniprot or BRENDA
- Cysteine + Hydrogen cyanide + 0.448643 prot_standard → H+, proton + 3-Cyano-L-alanine + Hydrosulfide in the chloroplast. L-cysteine hydrogen-sulfide-lyase (adding HCN) (EC 4.4.1.9), no gene assigned. Evidence and GPR from Uniprot or BRENDA
- H+, proton + 3-Cyano-L-alanine + Hydrosulfide + 0.448643 prot_standard → Cysteine + Hydrogen cyanide in the chloroplast. L-cysteine hydrogen-sulfide-lyase (adding HCN) (reversible) (EC 4.4.1.9), no gene assigned. Evidence and GPR from Uniprot or BRENDA

Subsystem: MetaCyc:cyanide detoxification I